A KEGG organism pathway
Organism: Listeria ivanovii WSLC3009 (Prokaryotes > Bacteria > Bacilli > Listeria)
Derived from the reference map by orthology, which does not show that the pathway is active here.
Only part of this genome's gene assignments is listed here.

[Reaction sequence 1]
1. Uroporphyrinogen III => Precorrin 2. 2 S-Adenosyl-L-methionine + Uroporphyrinogen III <=> 2 S-Adenosyl-L-homocysteine + Precorrin 2 (R03194, EC 2.1.1.107). Catalysed by uroporphyrinogen III methyltransferase / synthase: AX25_06100.
2. Precorrin 2 => Sirohydrochlorin. Precorrin 2 + NAD+ <=> Sirohydrochlorin + NADH + H+ (R03947, EC 1.3.1.76). Catalysed by precorrin-2 dehydrogenase: AX25_05790.
3. Sirohydrochlorin => Cobalt-sirohydrochlorin. Sirohydrochlorin + Cobalt ion <=> Cobalt-sirohydrochlorin + 2 H+ (R05807, EC 4.99.1.3). Catalysed by sirohydrochlorin cobaltochelatase: AX25_06105.
4. Cobalt-sirohydrochlorin => Cobalt-factor III. Cobalt-sirohydrochlorin + S-Adenosyl-L-methionine <=> Cobalt-factor III + S-Adenosyl-L-homocysteine (R05808, EC 2.1.1.151). Catalysed by precorrin-2/cobalt-factor-2 C20-methyltransferase: AX25_06110.
5. Cobalt-factor III => Cobalt-precorrin 4. S-Adenosyl-L-methionine + Cobalt-factor III + Reduced acceptor <=> S-Adenosyl-L-homocysteine + Cobalt-precorrin 4 + Acceptor (R11580, EC 2.1.1.272). Catalysed by precorrin-3B C17-methyltransferase / cobalt-factor III methyltransferase: cbiH (AX25_06090).
6. Cobalt-precorrin 4 => Cobalt-precorrin 5A. Cobalt-precorrin 4 + S-Adenosyl-L-methionine <=> Cobalt-precorrin 5A + S-Adenosyl-L-homocysteine (R05810, EC 2.1.1.271). Catalysed by precorrin-4/cobalt-precorrin-4 C11-methyltransferase: cbiF (AX25_06080).
7. Cobalt-precorrin 5A => Cobalt-precorrin 5B. Cobalt-precorrin 5A + H2O <=> Cobalt-precorrin 5B + Acetaldehyde (R07772, EC 3.7.1.12). Catalysed by cobalt-precorrin 5A hydrolase: AX25_06085.
8. Cobalt-precorrin 5B => Cobalt-precorrin 6. Cobalt-precorrin 5B + S-Adenosyl-L-methionine <=> Cobalt-precorrin 6 + S-Adenosyl-L-homocysteine (R07773, EC 2.1.1.195). Catalysed by cobalt-precorrin-5B (C1)-methyltransferase: cbiD (AX25_06065).
9. Cobalt-precorrin 6 => Cobalt-dihydro-precorrin 6. Cobalt-precorrin 6 + NADH + H+ <=> Cobalt-dihydro-precorrin 6 + NAD+ (R05812, EC 1.3.1.106). Catalysed by precorrin-6A/cobalt-precorrin-6A reductase: AX25_06095.
10. Cobalt-dihydro-precorrin 6 => Cobalt-precorrin 7. Cobalt-dihydro-precorrin 6 + S-Adenosyl-L-methionine <=> Cobalt-precorrin 7 + S-Adenosyl-L-homocysteine + CO2 (R07774, EC 2.1.1.196). Catalysed by cobalt-precorrin-6B (C15)-methyltransferase: AX25_06075.
11. Cobalt-precorrin 7 => Cobalt-precorrin 8. Cobalt-precorrin 7 + S-Adenosyl-L-methionine <=> Cobalt-precorrin 8 + S-Adenosyl-L-homocysteine (R07775, EC 2.1.1.289). Catalysed by cobalt-precorrin-7 (C5)-methyltransferase: AX25_06070.
12. Cobalt-precorrin 8 <=> Cobyrinate (R05814, EC 5.4.99.60). Catalysed by precorrin-8X/cobalt-precorrin-8 methylmutase: cbiC (AX25_06060).
13. Cobyrinate => Cob(II)yrinate a,c diamide. Cobyrinate + 2 L-Glutamine + 2 ATP + 2 H2O <=> Cob(II)yrinate a,c diamide + 2 L-Glutamate + 2 ADP + 2 Orthophosphate (R05815, EC 6.3.5.11). Catalysed by cobyrinic acid a,c-diamide synthase: AX25_06050.

[Reaction sequence 2]
1. Chorismate <=> Isochorismate (R01717, EC 5.4.4.2). Catalysed by menaquinone-specific isochorismate synthase: AX25_08790.
2. Isochorismate => 2-Succinyl-5-enolpyruvyl-6-hydroxy-3-cyclohexene-1-carboxylate. Isochorismate + 2-Oxoglutarate <=> 2-Succinyl-5-enolpyruvyl-6-hydroxy-3-cyclohexene-1-carboxylate + CO2 (R08165, EC 2.2.1.9). Catalysed by 2-succinyl-5-enolpyruvyl-6-hydroxy-3-cyclohexene-1-carboxylate synthase: AX25_08785.
3. 2-Succinyl-5-enolpyruvyl-6-hydroxy-3-cyclohexene-1-carboxylate => (1R,6R)-6-Hydroxy-2-succinylcyclohexa-2,4-diene-1-carboxylate. 2-Succinyl-5-enolpyruvyl-6-hydroxy-3-cyclohexene-1-carboxylate <=> (1R,6R)-6-Hydroxy-2-succinylcyclohexa-2,4-diene-1-carboxylate + Pyruvate (R08166, EC 4.2.99.20). Catalysed by 2-succinyl-6-hydroxy-2,4-cyclohexadiene-1-carboxylate synthase: AX25_08780.
4. (1R,6R)-6-Hydroxy-2-succinylcyclohexa-2,4-diene-1-carboxylate => 2-Succinylbenzoate. 2-Succinylbenzoate + H2O <=> (1R,6R)-6-Hydroxy-2-succinylcyclohexa-2,4-diene-1-carboxylate (R04031, EC 4.2.1.113). Catalysed by o-succinylbenzoate synthase: AX25_13010.
5. 2-Succinylbenzoate => 2-Succinylbenzoyl-CoA. ATP + 2-Succinylbenzoate + CoA <=> AMP + Diphosphate + 2-Succinylbenzoyl-CoA (R04030, EC 6.2.1.26). Catalysed by o-succinylbenzoate---CoA ligase: AX25_08770.
6. 2-Succinylbenzoyl-CoA => 1,4-Dihydroxy-2-naphthoyl-CoA. 2-Succinylbenzoyl-CoA <=> 1,4-Dihydroxy-2-naphthoyl-CoA + H2O (R07263, EC 4.1.3.36). Catalysed by naphthoate synthase: AX25_08775.
7. 1,4-Dihydroxy-2-naphthoyl-CoA => 1,4-Dihydroxy-2-naphthoate. 1,4-Dihydroxy-2-naphthoyl-CoA + H2O <=> 1,4-Dihydroxy-2-naphthoate + CoA (R07262, EC 3.1.2.28). Catalysed by 1,4-dihydroxy-2-naphthoyl-CoA hydrolase: AX25_12315.
8. 1,4-Dihydroxy-2-naphthoate + all-trans-Polyprenyl diphosphate => Demethylmenaquinol. all-trans-Polyprenyl diphosphate + 1,4-Dihydroxy-2-naphthoate <=> Demethylmenaquinol + Diphosphate + CO2 (R10757, EC 2.5.1.74). Catalysed by 1,4-dihydroxy-2-naphthoate polyprenyltransferase: AX25_08795.
9. Demethylmenaquinol => Menaquinol. Demethylmenaquinol + S-Adenosyl-L-methionine <=> Menaquinol + S-Adenosyl-L-homocysteine (R09736, EC 2.1.1.163). Catalysed by demethylmenaquinone methyltransferase / 2-methoxy-6-polyprenyl-1,4-benzoquinol methylase: AX25_10235.

[Reaction sequence 3]
1. L-Glutamyl-tRNA(Glu) => (S)-4-Amino-5-oxopentanoate. L-Glutamyl-tRNA(Glu) + NADPH + H+ <=> (S)-4-Amino-5-oxopentanoate + tRNA(Glu) + NADP+ (R04109, EC 1.2.1.70). Catalysed by glutamyl-tRNA reductase: AX25_08075.
2. (S)-4-Amino-5-oxopentanoate => 5-Aminolevulinate. 5-Aminolevulinate <=> (S)-4-Amino-5-oxopentanoate (R02272, EC 5.4.3.8). Catalysed by glutamate-1-semialdehyde 2,1-aminomutase: AX25_08055, AX25_08955.
3. 5-Aminolevulinate => Porphobilinogen. 2 5-Aminolevulinate <=> Porphobilinogen + 2 H2O (R00036, EC 4.2.1.24). Catalysed by porphobilinogen synthase: AX25_08060.
4. Porphobilinogen => Hydroxymethylbilane. 4 Porphobilinogen + H2O <=> Hydroxymethylbilane + 4 Ammonia (R00084, EC 2.5.1.61). Catalysed by hydroxymethylbilane synthase: AX25_08070.
5. Hydroxymethylbilane => Uroporphyrinogen III. Hydroxymethylbilane <=> Uroporphyrinogen III + H2O (R03165, EC 4.2.1.75). Catalysed by uroporphyrinogen-III synthase: AX25_08065; uroporphyrinogen III methyltransferase / synthase: AX25_06100.
6. Uroporphyrinogen III => Coproporphyrinogen III. Uroporphyrinogen III <=> Coproporphyrinogen III + 4 CO2 (R03197, EC 4.1.1.37). Catalysed by uroporphyrinogen decarboxylase: hemE (AX25_11740).
7. Coproporphyrinogen III => Coproporphyrin III. Coproporphyrinogen III + 3 Oxygen <=> Coproporphyrin III + 3 Hydrogen peroxide (R04178, EC 1.3.3.15). Catalysed by protoporphyrinogen/coproporphyrinogen III oxidase: AX25_04505.
8. Coproporphyrin III => Fe-coproporphyrin III. Fe-coproporphyrin III + 2 H+ <=> Coproporphyrin III + Fe2+ (R11329, EC 4.99.1.9). Catalysed by protoporphyrin/coproporphyrin ferrochelatase: AX25_11735.
9. Fe-coproporphyrin III => Heme. Fe-coproporphyrin III + 2 Hydrogen peroxide <=> Heme + 2 CO2 + 4 H2O (R11522, EC 1.3.98.5). Catalysed by hydrogen peroxide-dependent heme synthase: AX25_11225.

[Reaction sequence 4 (genes listed for only part of it)]
1. GTP => Formamidopyrimidine nucleoside triphosphate. GTP + H2O <=> Formamidopyrimidine nucleoside triphosphate (R00428, EC 3.5.4.16). Catalysed by GTP cyclohydrolase IA: AX25_10245.
2. Formamidopyrimidine nucleoside triphosphate => 2,5-Diaminopyrimidine nucleoside triphosphate. Formamidopyrimidine nucleoside triphosphate + H2O <=> 2,5-Diaminopyrimidine nucleoside triphosphate + Formate (R05046, EC 3.5.4.16). Catalysed by GTP cyclohydrolase IA: AX25_10245.
3. 2,5-Diaminopyrimidine nucleoside triphosphate <=> 2,5-Diamino-6-(5'-triphosphoryl-3',4'-trihydroxy-2'-oxopentyl)-amino-4-oxopyrimidine (R05048, EC 3.5.4.16). Catalysed by GTP cyclohydrolase IA: AX25_10245.
4. 2,5-Diamino-6-(5'-triphosphoryl-3',4'-trihydroxy-2'-oxopentyl)-amino-4-oxopyrimidine => 7,8-Dihydroneopterin 3'-triphosphate. 7,8-Dihydroneopterin 3'-triphosphate + H2O <=> 2,5-Diamino-6-(5'-triphosphoryl-3',4'-trihydroxy-2'-oxopentyl)-amino-4-oxopyrimidine (R04639, EC 3.5.4.16). Catalysed by GTP cyclohydrolase IA: AX25_10245.
5. 7,8-Dihydroneopterin 3'-triphosphate => Dihydroneopterin phosphate. 7,8-Dihydroneopterin 3'-triphosphate + H2O <=> Dihydroneopterin phosphate + Diphosphate (R04638, EC 3.6.1.67). Catalysed by dihydroneopterin triphosphate diphosphatase: AX25_14160.
6. Dihydroneopterin phosphate => 7,8-Dihydroneopterin. Reaction R04621.
7. 7,8-Dihydroneopterin => 6-(Hydroxymethyl)-7,8-dihydropterin. 7,8-Dihydroneopterin <=> Glycolaldehyde + 6-(Hydroxymethyl)-7,8-dihydropterin (R03504, EC 4.1.2.25). Catalysed by 7,8-dihydroneopterin aldolase/epimerase/oxygenase: AX25_01245.
8. 6-(Hydroxymethyl)-7,8-dihydropterin => 6-Hydroxymethyl-7,8-dihydropterin diphosphate. ATP + 6-(Hydroxymethyl)-7,8-dihydropterin <=> AMP + 6-Hydroxymethyl-7,8-dihydropterin diphosphate (R03503, EC 2.7.6.3). Catalysed by 2-amino-4-hydroxy-6-hydroxymethyldihydropteridine diphosphokinase: AX25_01250.
9. From the product of step 7: 6-(Hydroxymethyl)-7,8-dihydropterin => Dihydropteroate. 6-(Hydroxymethyl)-7,8-dihydropterin + 4-Aminobenzoate <=> Dihydropteroate + H2O (R03066, EC 2.5.1.15). Catalysed by dihydropteroate synthase: AX25_01240.
10. From the product of step 8: 6-Hydroxymethyl-7,8-dihydropterin diphosphate => Dihydropteroate. 6-Hydroxymethyl-7,8-dihydropterin diphosphate + 4-Aminobenzoate <=> Diphosphate + Dihydropteroate (R03067, EC 2.5.1.15). Catalysed by dihydropteroate synthase: AX25_01240.
11. Dihydropteroate => Dihydrofolate. ATP + Dihydropteroate + L-Glutamate <=> ADP + Orthophosphate + Dihydrofolate (R02237, EC 6.3.2.12, 6.3.2.17). Catalysed by dihydrofolate synthase / folylpolyglutamate synthase: AX25_08045.
12. Dihydrofolate <=> Tetrahydrofolate. Tetrahydrofolate + NAD+ <=> Dihydrofolate + NADH + H+ (R00936, EC 1.5.1.3). Catalysed by dihydrofolate reductase: AX25_09930. Alternatively: Tetrahydrofolate + NADP+ <=> Dihydrofolate + NADPH + H+ (R00939, EC 1.5.1.3). Catalysed by dihydrofolate reductase: AX25_09930.

[Reaction sequence 5]
1. UMP <=> UDP. ATP + UMP <=> ADP + UDP (R00158, EC 2.7.4.22). Catalysed by uridylate kinase: pyrH (AX25_06800).
2. UDP <=> UTP. ATP + UDP <=> ADP + UTP (R00156, EC 2.7.4.6). Catalysed by nucleoside-diphosphate kinase: AX25_10225.
3. UTP => CTP. ATP + UTP + Ammonia <=> ADP + Orthophosphate + CTP (R00571, EC 6.3.4.2). Catalysed by CTP synthase: pyrG (AX25_13220). Alternatively: ATP + UTP + L-Glutamine + H2O <=> ADP + Orthophosphate + CTP + L-Glutamate (R00573, EC 6.3.4.2). Catalysed by CTP synthase: pyrG.
4. CTP <=> CDP. ATP + CDP <=> ADP + CTP (R00570, EC 2.7.4.6). Catalysed by nucleoside-diphosphate kinase: AX25_10225.

[Reaction sequence 6]
1. L-Aspartate => Iminoaspartate. L-Aspartate + Oxygen <=> Iminoaspartate + Hydrogen peroxide (R00481, EC 1.4.3.16). Catalysed by L-aspartate oxidase: AX25_10700.
2. Iminoaspartate => Quinolinate. Quinolinate + 2 H2O + Orthophosphate <=> Iminoaspartate + Glycerone phosphate (R04292, EC 2.5.1.72). Catalysed by quinolinate synthase: AX25_10710.
3. Quinolinate => Nicotinate D-ribonucleotide. Nicotinate D-ribonucleotide + Diphosphate + CO2 <=> Quinolinate + 5-Phospho-alpha-D-ribose 1-diphosphate (R03348, EC 2.4.2.19). Catalysed by nicotinate-nucleotide pyrophosphorylase (carboxylating): AX25_10705.
4. Nicotinate D-ribonucleotide => Deamino-NAD+. ATP + Nicotinate D-ribonucleotide <=> Diphosphate + Deamino-NAD+ (R03005, EC 2.7.7.18). Catalysed by nicotinate-nucleotide adenylyltransferase: AX25_07725.
5. Deamino-NAD+ => NAD+. ATP + Deamino-NAD+ + Ammonia <=> AMP + Diphosphate + NAD+ (R00189, EC 6.3.1.5). Catalysed by NAD+ synthase: nadE (AX25_05585).

[Reaction sequence 7]
1. L-Valine <=> 3-Methyl-2-oxobutanoic acid. L-Valine + 2-Oxoglutarate <=> 3-Methyl-2-oxobutanoic acid + L-Glutamate (R01214, EC 2.6.1.42). Catalysed by branched-chain amino acid aminotransferase: AX25_05030.
2. 3-Methyl-2-oxobutanoic acid => 2-Dehydropantoate. 5,10-Methylenetetrahydrofolate + 3-Methyl-2-oxobutanoic acid + H2O <=> Tetrahydrofolate + 2-Dehydropantoate (R01226, EC 2.1.2.11). Catalysed by 3-methyl-2-oxobutanoate hydroxymethyltransferase: panB (AX25_10090).
3. 2-Dehydropantoate => (R)-Pantoate. (R)-Pantoate + NADP+ <=> 2-Dehydropantoate + NADPH + H+ (R02472, EC 1.1.1.169). Catalysed by 2-dehydropantoate 2-reductase: AX25_10810.
4. New starting compound: L-Aspartate => beta-Alanine. L-Aspartate <=> beta-Alanine + CO2 (R00489, EC 4.1.1.11). Catalysed by aspartate 1-decarboxylase: AX25_10080.
5. (R)-Pantoate + beta-Alanine => Pantothenate. ATP + (R)-Pantoate + beta-Alanine <=> AMP + Diphosphate + Pantothenate (R02473, EC 6.3.2.1). Catalysed by pantoate--beta-alanine ligase: AX25_10085.

[Reaction sequence 8]
1. Pantothenate => D-4'-Phosphopantothenate. ATP + Pantothenate <=> ADP + D-4'-Phosphopantothenate (R03018, EC 2.7.1.33). Catalysed by type I pantothenate kinase: AX25_04715; type III pantothenate kinase: AX25_01225.
2. D-4'-Phosphopantothenate => (R)-4'-Phosphopantothenoyl-L-cysteine. CTP + D-4'-Phosphopantothenate + L-Cysteine <=> CMP + Diphosphate + (R)-4'-Phosphopantothenoyl-L-cysteine (R04231, EC 6.3.2.5). Catalysed by phosphopantothenoylcysteine decarboxylase / phosphopantothenate---cysteine ligase: AX25_09680.
3. (R)-4'-Phosphopantothenoyl-L-cysteine => Pantetheine 4'-phosphate. (R)-4'-Phosphopantothenoyl-L-cysteine <=> Pantetheine 4'-phosphate + CO2 (R03269, EC 4.1.1.36). Catalysed by phosphopantothenoylcysteine decarboxylase / phosphopantothenate---cysteine ligase: AX25_09680.
4. Pantetheine 4'-phosphate => Dephospho-CoA. ATP + Pantetheine 4'-phosphate <=> Diphosphate + Dephospho-CoA (R03035, EC 2.7.7.3). Catalysed by pantetheine-phosphate adenylyltransferase: AX25_10840.
5. Dephospho-CoA => CoA. ATP + Dephospho-CoA <=> ADP + CoA (R00130, EC 2.7.1.24). Catalysed by dephospho-CoA kinase: AX25_08105.

[Reaction sequence 9]
1. GTP => (8S)-3',8-Cyclo-7,8-dihydroguanosine 5'-triphosphate. GTP + S-Adenosyl-L-methionine + Reduced acceptor <=> (8S)-3',8-Cyclo-7,8-dihydroguanosine 5'-triphosphate + 5'-Deoxyadenosine + L-Methionine + Acceptor (R09394, EC 4.1.99.22). Catalysed by GTP 3',8-cyclase: AX25_05365.
2. (8S)-3',8-Cyclo-7,8-dihydroguanosine 5'-triphosphate => Precursor Z. (8S)-3',8-Cyclo-7,8-dihydroguanosine 5'-triphosphate + H2O <=> Precursor Z + Diphosphate (R11372, EC 4.6.1.17). Catalysed by cyclic pyranopterin monophosphate synthase: AX25_05360.
3. Precursor Z => Molybdopterin. Precursor Z + 2 Thiocarboxy-[sulfur-carrier protein] <=> Molybdopterin + 2 Sulfur-carrier protein (R09395, EC 2.8.1.12). Catalysed by molybdopterin synthase catalytic subunit: AX25_05350.
4. Molybdopterin => Adenylated molybdopterin. ATP + Molybdopterin <=> Diphosphate + Adenylated molybdopterin (R09726, EC 2.7.7.75). Catalysed by molybdopterin adenylyltransferase: AX25_05370.
5. Adenylated molybdopterin => Molybdoenzyme molybdenum cofactor. Adenylated molybdopterin + Molybdate <=> Molybdoenzyme molybdenum cofactor + AMP + H2O (R09735, EC 2.10.1.1). Catalysed by molybdopterin molybdotransferase: AX25_05340.

[Reaction sequence 10]
1. IMP => N6-(1,2-Dicarboxyethyl)-AMP. GTP + IMP + L-Aspartate <=> GDP + Orthophosphate + N6-(1,2-Dicarboxyethyl)-AMP (R01135, EC 6.3.4.4). Catalysed by adenylosuccinate synthase: AX25_00525.
2. N6-(1,2-Dicarboxyethyl)-AMP => AMP. N6-(1,2-Dicarboxyethyl)-AMP <=> Fumarate + AMP (R01083, EC 4.3.2.2). Catalysed by adenylosuccinate lyase: AX25_09405.
3. AMP => ADP. ATP + AMP <=> 2 ADP (R00127, EC 2.7.4.3). Catalysed by adenylate kinase: AX25_13520.
4. ADP => ATP. ATP + NDP <=> ADP + Nucleoside triphosphate (R00331, EC 2.7.4.6). Catalysed by nucleoside-diphosphate kinase: AX25_10225.

[Reaction sequence 11]
1. Tetrahydrofolate => 5,10-Methylenetetrahydrofolate. 5,10-Methylenetetrahydrofolate + Glycine + H2O <=> Tetrahydrofolate + L-Serine (R00945, EC 2.1.2.1). Catalysed by glycine hydroxymethyltransferase: glyA (AX25_13105).
2. 5,10-Methylenetetrahydrofolate <=> 5,10-Methenyltetrahydrofolate. 5,10-Methylenetetrahydrofolate + NADP+ <=> 5,10-Methenyltetrahydrofolate + NADPH (R01220, EC 1.5.1.5). Catalysed by methylenetetrahydrofolate dehydrogenase (NADP+) / methenyltetrahydrofolate cyclohydrolase: AX25_07035.
3. 5,10-Methenyltetrahydrofolate <=> 10-Formyltetrahydrofolate. 5,10-Methenyltetrahydrofolate + H2O <=> 10-Formyltetrahydrofolate + H+ (R01655, EC 3.5.4.9). Catalysed by methylenetetrahydrofolate dehydrogenase (NADP+) / methenyltetrahydrofolate cyclohydrolase: AX25_07035.
4. 10-Formyltetrahydrofolate => Tetrahydrofolate. Tetrahydrofolate + Formate + ATP <=> ADP + Orthophosphate + 10-Formyltetrahydrofolate (R00943, EC 6.3.4.3). Catalysed by formate--tetrahydrofolate ligase: AX25_09945.

[Reaction sequence 12]
1. L-Glutamate => L-Glutamyl-tRNA(Glu). tRNA(Glu) + L-Glutamate + ATP <=> L-Glutamyl-tRNA(Glu) + Diphosphate + AMP (R05578, EC 6.1.1.24). Catalysed by nondiscriminating glutamyl-tRNA synthetase: AX25_01375.
2. L-Glutamyl-tRNA(Glu) => (S)-4-Amino-5-oxopentanoate. Reaction R04109 (AX25_08075), as in step 1 of reaction sequence 3.
3. (S)-4-Amino-5-oxopentanoate => 5-Aminolevulinate. Reaction R02272 (AX25_08055, AX25_08955), as in step 2 of reaction sequence 3.
4. 5-Aminolevulinate => Porphobilinogen. Reaction R00036 (AX25_08060), as in step 3 of reaction sequence 3.
5. Porphobilinogen => Hydroxymethylbilane. Reaction R00084 (AX25_08070), as in step 4 of reaction sequence 3.
6. Hydroxymethylbilane => Uroporphyrinogen III. Reaction R03165 (AX25_08065, AX25_06100), as in step 5 of reaction sequence 3.
7. Uroporphyrinogen III => Coproporphyrinogen III. Reaction R03197 (hemE), as in step 6 of reaction sequence 3.
8. Coproporphyrinogen III => Protoporphyrinogen IX. Coproporphyrinogen III + 2 S-Adenosyl-L-methionine <=> Protoporphyrinogen IX + 2 CO2 + 2 L-Methionine + 2 5'-Deoxyadenosine (R06895, EC 1.3.98.3). Catalysed by oxygen-independent coproporphyrinogen III oxidase: AX25_07660.
9. Protoporphyrinogen IX => Protoporphyrin. Protoporphyrinogen IX + 3 Oxygen <=> Protoporphyrin + 3 Hydrogen peroxide (R03222, EC 1.3.3.4). Catalysed by protoporphyrinogen/coproporphyrinogen III oxidase: AX25_04505.
10. Protoporphyrin => Heme. Protoporphyrin + Fe2+ <=> Heme + 2 H+ (R00310, EC 4.98.1.1). Catalysed by protoporphyrin/coproporphyrin ferrochelatase: AX25_11735.

[Reaction sequence 13 (genes listed for only part of it)]
1. Cob(II)yrinate a,c diamide => Adenosyl cobyrinate a,c diamide. 2 ATP + 2 Cob(II)yrinate a,c diamide + [Reduced NADPH---hemoprotein reductase] <=> 2 Triphosphate + 2 Adenosyl cobyrinate a,c diamide + [Oxidized NADPH---hemoprotein reductase] (R12184, EC 2.5.1.17). Catalysed by cob(I)alamin adenosyltransferase: AX25_06140.
2. Adenosyl cobyrinate a,c diamide => Adenosyl cobyrinate hexaamide. Adenosyl cobyrinate a,c diamide + 4 L-Glutamine + 4 ATP + 4 H2O <=> Adenosyl cobyrinate hexaamide + 4 L-Glutamate + 4 Orthophosphate + 4 ADP (R05225, EC 6.3.5.10). Catalysed by adenosylcobyric acid synthase: AX25_06135.
3. Adenosyl cobyrinate hexaamide => Adenosyl cobinamide. ATP + Adenosyl cobyrinate hexaamide + (R)-1-Aminopropan-2-ol <=> ADP + Orthophosphate + Adenosyl cobinamide (R07302, EC 6.3.1.10). Catalysed by adenosylcobinamide-phosphate synthase: AX25_06055.
4. Adenosyl cobinamide => Adenosyl cobinamide phosphate. Adenosyl cobinamide + ATP <=> Adenosyl cobinamide phosphate + ADP (R05221, EC 2.7.1.156). Catalysed by adenosylcobinamide kinase / adenosylcobinamide-phosphate guanylyltransferase: AX25_05830. Alternatively: Adenosyl cobinamide + GTP <=> Adenosyl cobinamide phosphate + GDP (R06558, EC 2.7.1.156). Catalysed by adenosylcobinamide kinase / adenosylcobinamide-phosphate guanylyltransferase: AX25_05830.
Alternative to steps 3-4: Adenosyl cobyrinate hexaamide => Adenosyl cobinamide phosphate. Adenosyl cobyrinate hexaamide + D-1-Aminopropan-2-ol O-phosphate + ATP <=> Adenosyl cobinamide phosphate + ADP + Orthophosphate (R06529, EC 6.3.1.10). Catalysed by adenosylcobinamide-phosphate synthase: AX25_06055.
5. Adenosyl cobinamide phosphate => Adenosine-GDP-cobinamide. Adenosyl cobinamide phosphate + GTP <=> Adenosine-GDP-cobinamide + Diphosphate (R05222, EC 2.7.7.62). Catalysed by adenosylcobinamide kinase / adenosylcobinamide-phosphate guanylyltransferase: AX25_05830.
6. New starting compound: Dimethylbenzimidazole => N1-(5-Phospho-alpha-D-ribosyl)-5,6-dimethylbenzimidazole. Reaction R04148.
7. N1-(5-Phospho-alpha-D-ribosyl)-5,6-dimethylbenzimidazole => alpha-Ribazole. N1-(5-Phospho-alpha-D-ribosyl)-5,6-dimethylbenzimidazole + H2O <=> alpha-Ribazole + Orthophosphate (R04594, EC 3.1.3.73). Catalysed by alpha-ribazole phosphatase: AX25_05840.
8. Adenosine-GDP-cobinamide + alpha-Ribazole => Cobamide coenzyme. Cobamide coenzyme + GMP <=> Adenosine-GDP-cobinamide + alpha-Ribazole (R05223, EC 2.7.8.26). Catalysed by adenosylcobinamide-GDP ribazoletransferase: AX25_05835.

[Reaction sequence 14 (genes listed for only part of it)]
1. Malonyl-[acyl-carrier protein] => Malonyl-[acp] methyl ester. Reaction R09543.
2. Malonyl-[acp] methyl ester => 3-Ketoglutaryl-[acp] methyl ester. Malonyl-[acp] methyl ester + Malonyl-[acyl-carrier protein] <=> 3-Ketoglutaryl-[acp] methyl ester + CO2 + Acyl-carrier protein (R10115, EC 2.3.1.179). Catalysed by 3-oxoacyl-[acyl-carrier-protein] synthase II: AX25_11685.
3. 3-Ketoglutaryl-[acp] methyl ester => 3-Hydroxyglutaryl-[acp] methyl ester. 3-Ketoglutaryl-[acp] methyl ester + NADPH + H+ <=> 3-Hydroxyglutaryl-[acp] methyl ester + NADP+ (R10116, EC 1.1.1.100). Catalysed by 3-oxoacyl-[acyl-carrier protein] reductase: AX25_02130, fabG (AX25_07215), AX25_09590.
4. 3-Hydroxyglutaryl-[acp] methyl ester => Enoylglutaryl-[acp] methyl ester. 3-Hydroxyglutaryl-[acp] methyl ester <=> Enoylglutaryl-[acp] methyl ester + H2O (R10117, EC 4.2.1.59). Catalysed by 3-hydroxyacyl-[acyl-carrier-protein] dehydratase: AX25_13030.
5. Enoylglutaryl-[acp] methyl ester => Glutaryl-[acp] methyl ester. Enoylglutaryl-[acp] methyl ester + NADPH + H+ <=> Glutaryl-[acp] methyl ester + NADP+ (R10118, EC 1.3.1.10). Catalysed by enoyl-[acyl-carrier protein] reductase I: AX25_04985.
6. Glutaryl-[acp] methyl ester => 3-Ketopimeloyl-[acp] methyl ester. Glutaryl-[acp] methyl ester + Malonyl-[acyl-carrier protein] <=> 3-Ketopimeloyl-[acp] methyl ester + CO2 + Acyl-carrier protein (R10119, EC 2.3.1.179). Catalysed by 3-oxoacyl-[acyl-carrier-protein] synthase II: AX25_11685.
7. 3-Ketopimeloyl-[acp] methyl ester => 3-Hydroxypimeloyl-[acp] methyl ester. 3-Ketopimeloyl-[acp] methyl ester + NADPH + H+ <=> 3-Hydroxypimeloyl-[acp] methyl ester + NADP+ (R10120, EC 1.1.1.100). Catalysed by 3-oxoacyl-[acyl-carrier protein] reductase: AX25_02130, fabG, AX25_09590.
8. 3-Hydroxypimeloyl-[acp] methyl ester => Enoylpimeloyl-[acp] methyl ester. 3-Hydroxypimeloyl-[acp] methyl ester <=> Enoylpimeloyl-[acp] methyl ester + H2O (R10121, EC 4.2.1.59). Catalysed by 3-hydroxyacyl-[acyl-carrier-protein] dehydratase: AX25_13030.
9. Enoylpimeloyl-[acp] methyl ester => Pimeloyl-[acyl-carrier protein] methyl ester. Enoylpimeloyl-[acp] methyl ester + NADPH + H+ <=> Pimeloyl-[acyl-carrier protein] methyl ester + NADP+ (R10122, EC 1.3.1.10). Catalysed by enoyl-[acyl-carrier protein] reductase I: AX25_04985.
10. Pimeloyl-[acyl-carrier protein] methyl ester => Pimeloyl-[acyl-carrier protein]. Reaction R09725.

[Reaction sequence 15 (genes listed for only part of it)]
1. Uroporphyrinogen III => Precorrin 2. Reaction R03194 (AX25_06100), as in step 1 of reaction sequence 1.
2. Precorrin 2 => Precorrin 3A. S-Adenosyl-L-methionine + Precorrin 2 <=> S-Adenosyl-L-homocysteine + Precorrin 3A + H+ (R03948, EC 2.1.1.130). Catalysed by precorrin-2/cobalt-factor-2 C20-methyltransferase: AX25_06110.
3. Precorrin 3A => Precorrin 3B. Reaction R05217.
4. Precorrin 3B => Precorrin 4. S-Adenosyl-L-methionine + Precorrin 3B <=> S-Adenosyl-L-homocysteine + Precorrin 4 (R05180, EC 2.1.1.131). Catalysed by precorrin-3B C17-methyltransferase / cobalt-factor III methyltransferase: cbiH.
5. Precorrin 4 => Precorrin 5. S-Adenosyl-L-methionine + Precorrin 4 <=> S-Adenosyl-L-homocysteine + Precorrin 5 (R05181, EC 2.1.1.133). Catalysed by precorrin-4/cobalt-precorrin-4 C11-methyltransferase: cbiF.
6. Precorrin 5 => Precorrin 6X. Reaction R05219.
7. Precorrin 6X => Precorrin 6Y. Precorrin 6Y + NADP+ <=> Precorrin 6X + NADPH + H+ (R05150, EC 1.3.1.54). Catalysed by precorrin-6A/cobalt-precorrin-6A reductase: AX25_06095.
8. Precorrin 6Y => Precorrin 8X. Reaction R05149.
9. Precorrin 8X <=> Hydrogenobyrinate (R05177, EC 5.4.99.61). Catalysed by precorrin-8X/cobalt-precorrin-8 methylmutase: cbiC.
10. Hydrogenobyrinate => Hydrogenobyrinate a,c diamide. Hydrogenobyrinate + 2 L-Glutamine + 2 ATP + 2 H2O <=> Hydrogenobyrinate a,c diamide + 2 Orthophosphate + 2 L-Glutamate + 2 ADP (R05224, EC 6.3.5.9). Catalysed by cobyrinic acid a,c-diamide synthase: AX25_06050.
11. Hydrogenobyrinate a,c diamide => Cob(II)yrinate a,c diamide. Reaction R05227.

[Reaction sequence 16]
1. L-Glutamine => Carbamoyl phosphate. 2 ATP + L-Glutamine + HCO3- + H2O <=> 2 ADP + Orthophosphate + L-Glutamate + Carbamoyl phosphate (R00575, EC 6.3.5.5). Catalysed by carbamoyl-phosphate synthase large subunit: AX25_09730; carbamoyl-phosphate synthase small subunit: AX25_09735.
2. Carbamoyl phosphate => N-Carbamoyl-L-aspartate. Carbamoyl phosphate + L-Aspartate <=> Orthophosphate + N-Carbamoyl-L-aspartate (R01397, EC 2.1.3.2). Catalysed by aspartate carbamoyltransferase catalytic subunit: AX25_09745.
3. N-Carbamoyl-L-aspartate => (S)-Dihydroorotate. (S)-Dihydroorotate + H2O <=> N-Carbamoyl-L-aspartate (R01993, EC 3.5.2.3). Catalysed by dihydroorotase: AX25_09740.
4. (S)-Dihydroorotate => Orotate. (S)-Dihydroorotate + NAD+ <=> Orotate + H+ + NADH (R01869, EC 1.3.1.14). Catalysed by dihydroorotate dehydrogenase electron transfer subunit: AX25_09725; dihydroorotate dehydrogenase (NAD+) catalytic subunit: AX25_09720.
5. Orotate + 5-Phospho-alpha-D-ribose 1-diphosphate => Orotidine 5'-phosphate. Orotidine 5'-phosphate + Diphosphate <=> Orotate + 5-Phospho-alpha-D-ribose 1-diphosphate (R01870, EC 2.4.2.10). Catalysed by orotate phosphoribosyltransferase: AX25_09710.
6. Orotidine 5'-phosphate => UMP. Orotidine 5'-phosphate <=> UMP + CO2 (R00965, EC 4.1.1.23). Catalysed by orotidine-5'-phosphate decarboxylase: AX25_09715.

[Further reactions]
5-Amino-6-(5'-phospho-D-ribitylamino)uracil => 5-Amino-6-(1-D-ribitylamino)uracil. 5-Amino-6-(5'-phospho-D-ribitylamino)uracil + H2O <=> 5-Amino-6-(1-D-ribitylamino)uracil + Orthophosphate (R07280, EC 3.1.3.104). Catalysed by 5-amino-6-(5-phospho-D-ribitylamino)uracil phosphatase: AX25_11985.
Riboflavin => FMN. ATP + Riboflavin <=> ADP + FMN (R00549, EC 2.7.1.26). Catalysed by riboflavin kinase / FMN adenylyltransferase: AX25_06880.
FMN => FAD. ATP + FMN <=> Diphosphate + FAD (R00161, EC 2.7.7.2). Catalysed by riboflavin kinase / FMN adenylyltransferase: AX25_06880.
Adenylyl-[sulfur-carrier protein] => Thiocarboxy-[sulfur-carrier protein]. [Enzyme]-S-sulfanylcysteine + Adenylyl-[sulfur-carrier protein] + Reduced acceptor <=> AMP + Thiocarboxy-[sulfur-carrier protein] + [Enzyme]-cysteine + Acceptor (R07461, EC 2.8.1.4). Catalysed by tRNA uracil 4-sulfurtransferase: AX25_08255.
2-Methoxy-6-all-trans-polyprenyl-1,4-benzoquinol => 5-Methoxy-2-methyl-3-(all-trans-polyprenyl)benzene-1,4-diol. S-Adenosyl-L-methionine + 2-Methoxy-6-all-trans-polyprenyl-1,4-benzoquinol <=> S-Adenosyl-L-homocysteine + 5-Methoxy-2-methyl-3-(all-trans-polyprenyl)benzene-1,4-diol (R09737, EC 2.1.1.201). Catalysed by demethylmenaquinone methyltransferase / 2-methoxy-6-polyprenyl-1,4-benzoquinol methylase: AX25_10235.
D-Fructose 6-phosphate => D-Mannose 6-phosphate. D-Mannose 6-phosphate <=> D-Fructose 6-phosphate (R00772, EC 5.3.1.8). Catalysed by mannose-6-phosphate isomerase: AX25_11210.
D-Glucose 1-phosphate => UDP-glucose. UTP + D-Glucose 1-phosphate <=> Diphosphate + UDP-glucose (R00289, EC 2.7.7.9). Catalysed by UTP--glucose-1-phosphate uridylyltransferase: AX25_05540.
2-Oxo-3-hydroxy-4-phosphobutanoate <=> O-Phospho-4-hydroxy-L-threonine. O-Phospho-4-hydroxy-L-threonine + 2-Oxoglutarate <=> 2-Oxo-3-hydroxy-4-phosphobutanoate + L-Glutamate (R05085, EC 2.6.1.52). Catalysed by phosphoserine aminotransferase: AX25_00135.
Thiamine => Thiamin diphosphate. ATP + Thiamine <=> AMP + Thiamin diphosphate (R00619, EC 2.7.6.2). Catalysed by thiamine pyrophosphokinase: AX25_09640.
D-Ribose 5-phosphate + D-Glyceraldehyde 3-phosphate + L-Glutamine => Pyridoxal phosphate. D-Ribose 5-phosphate + D-Glyceraldehyde 3-phosphate + L-Glutamine <=> Pyridoxal phosphate + L-Glutamate + 3 H2O + Orthophosphate (R10089, EC 4.3.3.6). Catalysed by pyridoxal 5'-phosphate synthase pdxS subunit: AX25_11155; pyridoxal 5'-phosphate synthase pdxT subunit: AX25_11160.
Chorismate => 4-Amino-4-deoxychorismate. Chorismate + L-Glutamine <=> 4-Amino-4-deoxychorismate + L-Glutamate (R01716, EC 2.6.1.85). Catalysed by para-aminobenzoate synthetase component II: AX25_14445; para-aminobenzoate synthetase / 4-amino-4-deoxychorismate lyase: AX25_14450.
4-Amino-4-deoxychorismate => 4-Aminobenzoate. 4-Amino-4-deoxychorismate <=> 4-Aminobenzoate + Pyruvate (R05553, EC 4.1.3.38). Catalysed by para-aminobenzoate synthetase / 4-amino-4-deoxychorismate lyase: AX25_14450.
Heme => Heme O. Heme + H2O + trans,trans-Farnesyl diphosphate <=> Heme O + Diphosphate (R07411, EC 2.5.1.141). Catalysed by heme o synthase: AX25_10865.
Heme O => Heme A. Heme O + H2O + 2 Acceptor <=> Heme A + 2 Reduced acceptor (R07412, EC 1.17.99.9). Catalysed by heme a synthase: AX25_10870.
GTP => 7,8-Dihydroneopterin 3'-triphosphate. GTP + H2O <=> 7,8-Dihydroneopterin 3'-triphosphate + Formate (R00424, EC 3.5.4.16). Catalysed by GTP cyclohydrolase IA: AX25_10245.
NAD+ => NADP+. ATP + NAD+ <=> ADP + NADP+ (R00104, EC 2.7.1.23). Catalysed by NAD+ kinase: ppnK (AX25_04975), ppnK (AX25_08225).
Dihydrofolate <=> Folate. Dihydrofolate + NAD+ <=> Folate + NADH + H+ (R02235, EC 1.5.1.3). Catalysed by dihydrofolate reductase: AX25_09930.
Folate => Tetrahydrofolate. Tetrahydrofolate + 2 NAD+ <=> Folate + 2 NADH + 2 H+ (R00937, EC 1.5.1.3). Catalysed by dihydrofolate reductase: AX25_09930.
Tetrahydrofolate <=> THF-L-glutamate. ATP + Tetrahydrofolate + L-Glutamate <=> ADP + Orthophosphate + THF-L-glutamate (R00942, EC 6.3.2.17). Catalysed by dihydrofolate synthase / folylpolyglutamate synthase: AX25_08045.
Folate => Tetrahydrofolate. Tetrahydrofolate + 2 NADP+ <=> Folate + 2 NADPH + 2 H+ (R00940, EC 1.5.1.3). Catalysed by dihydrofolate reductase: AX25_09930.
Dihydrofolate <=> Folate. Dihydrofolate + NADP+ <=> Folate + NADPH + H+ (R02236, EC 1.5.1.3). Catalysed by dihydrofolate reductase: AX25_09930.
Enzyme N6-(dihydrolipoyl)lysine <=> Enzyme N6-(lipoyl)lysine. Enzyme N6-(dihydrolipoyl)lysine + NAD+ <=> Enzyme N6-(lipoyl)lysine + NADH + H+ (R07618, EC 1.8.1.4). Catalysed by dihydrolipoyl dehydrogenase: AX25_05405, AX25_07090.
Pyridoxal <=> Pyridoxal phosphate. ATP + Pyridoxal <=> ADP + Pyridoxal phosphate (R00174, EC 2.7.1.35). Catalysed by pyridoxine kinase: AX25_03375.
L-Methionine => S-Adenosyl-L-methionine. Orthophosphate + Diphosphate + S-Adenosyl-L-methionine <=> ATP + L-Methionine + H2O (R00177, EC 2.5.1.6). Catalysed by S-adenosylmethionine synthetase: AX25_08735.
Nicotinamide => Nicotinate. Nicotinamide + H2O <=> Nicotinate + Ammonia (R01268, EC 3.5.1.19). Catalysed by nicotinamidase/pyrazinamidase: AX25_13285.
Nicotinate => Nicotinate D-ribonucleotide. Nicotinate D-ribonucleotide + Diphosphate + ADP + Orthophosphate <=> Nicotinate + 5-Phospho-alpha-D-ribose 1-diphosphate + ATP + H2O + H+ (R01724, EC 6.3.4.21). Catalysed by nicotinate phosphoribosyltransferase: AX25_05580.
Cob(I)alamin => Cobamide coenzyme. ATP + Cob(I)alamin <=> Triphosphate + Cobamide coenzyme (R01492, EC 2.5.1.154, 2.5.1.17). Catalysed by cob(I)alamin adenosyltransferase: AX25_06140; ethanolamine utilization cobalamin adenosyltransferase: AX25_06005.
Pyridoxine <=> Pyridoxine phosphate. ATP + Pyridoxine <=> ADP + Pyridoxine phosphate (R01909, EC 2.7.1.35). Catalysed by pyridoxine kinase: AX25_03375.
L-Cysteine => [Enzyme]-S-sulfanylcysteine. [Enzyme]-cysteine + L-Cysteine <=> [Enzyme]-S-sulfanylcysteine + L-Alanine (R07460, EC 2.8.1.7). Catalysed by cysteine desulfurase: AX25_07850, AX25_08260, AX25_10695.
Octanoic acid => [Lipoyl-carrier protein E2]-N6-octanoyl-L-lysine. ATP + Octanoic acid + Lipoyl-carrier protein E2 <=> [Lipoyl-carrier protein E2]-N6-octanoyl-L-lysine + AMP + Diphosphate (R12429, EC 6.3.1.20). Catalysed by lipoate---protein ligase: AX25_03870, AX25_04760.
7,8-Dihydrobiopterin => Tetrahydrobiopterin. Tetrahydrobiopterin + NADP+ <=> 7,8-Dihydrobiopterin + NADPH + H+ (R11765, EC 1.5.1.3). Catalysed by dihydrofolate reductase: AX25_09930.
THF-polyglutamate <=> THF-polyglutamate. ATP + THF-polyglutamate(n) + L-Glutamate <=> ADP + Orthophosphate + THF-polyglutamate(n+1) (R04241, EC 6.3.2.17). Catalysed by dihydrofolate synthase / folylpolyglutamate synthase: AX25_08045.

The pathway described above: Biosynthesis of cofactors - Listeria ivanovii WSLC3009
KEGG pathway liw01240
Class: Pathway map

[Modules complete in this genome]
Tetrahydrofolate biosynthesis, GTP => THF (M00126)
Adenine ribonucleotide biosynthesis, IMP => ADP,ATP (M00049)
Pyrimidine ribonucleotide biosynthesis, UMP => UDP/UTP,CDP/CTP (M00052)
C1-unit interconversion, prokaryotes (M00140)
NAD biosynthesis, aspartate => quinolinate => NAD (M00115)
Menaquinone biosynthesis, chorismate (+ polyprenyl-PP) => menaquinol (M00116)
Pantothenate biosynthesis, valine/L-aspartate => pantothenate (M00119)
Coenzyme A biosynthesis, pantothenate => CoA (M00120)
Molybdenum cofactor biosynthesis, GTP => molybdenum cofactor (M00880)
Heme biosynthesis, bacteria, glutamyl-tRNA => coproporphyrin III => heme (M00926)
Pyridoxal phosphate biosynthesis, R5P + glyceraldehyde-3P + glutamine => pyridoxal-P (M00916)
Cobalamin biosynthesis, anaerobic, uroporphyrinogen III => sirohydrochlorin => cobyrinate a,c-diamide (M00924)
